GCA_900537995.1 (dienerlab/2026_strain_course): 4-hydroxyphenylpyruvate biosynthesis
Organism: an organism or community that the file does not name
12 reactions and 5 genes.

1. methionine aminotransferase, EC 2.6.1.1, 2.6.1.57, 2.6.1.5, 2.6.1.27
   L-Tyrosine + 4-methylthio 2-oxobutyrate <-> L-Methionine + p-hydroxyphenylpyruvate  (cytosol)
   Genes: LR027880_1_1170 or LR027880_1_3158 or LR027880_1_3171 or LR027880_1_3347 or LR027880_1_3882

2. 2-keto-4-methylthiobutyrate transamination, EC 2.6.1.1, 2.6.1.57, 2.6.1.27
   L-Glutamate + 4-methylthio 2-oxobutyrate <-> 2-Oxoglutarate + L-Methionine  (cytosol)
   Genes: LR027880_1_1170 or LR027880_1_3158 or LR027880_1_3171 or LR027880_1_3347 or LR027880_1_3882

3. L-Aspartate:2-oxoglutarate aminotransferase, EC 2.6.1.1, 2.6.1.57, 2.6.1.27
   2-Oxoglutarate + L-Aspartate <-> L-Glutamate + Oxaloacetate  (cytosol)
   Genes: LR027880_1_1170 or LR027880_1_3158 or LR027880_1_3171 or LR027880_1_3347 or LR027880_1_3882

4. L-Tryptophan:2-oxoglutarate aminotransferase, EC 2.6.1.1, 2.6.1.57, 2.6.1.27
   2-Oxoglutarate + L-Tryptophan <-> L-Glutamate + Indolepyruvate  (cytosol)
   Genes: LR027880_1_1170 or LR027880_1_3158 or LR027880_1_3171 or LR027880_1_3347 or LR027880_1_3882

5. L-Phenylalanine:2-oxoglutarate aminotransferase, EC 2.6.1.1, 2.6.1.57, 2.6.1.27
   2-Oxoglutarate + L-Phenylalanine <-> L-Glutamate + Phenylpyruvate  (cytosol)
   Genes: LR027880_1_1170 or LR027880_1_3158 or LR027880_1_3171 or LR027880_1_3347 or LR027880_1_3882

6. L-Tyrosine:2-oxoglutarate aminotransferase, EC 2.6.1.1, 2.6.1.57, 2.6.1.27
   2-Oxoglutarate + L-Tyrosine <-> L-Glutamate + p-hydroxyphenylpyruvate  (cytosol)
   Genes: LR027880_1_1170 or LR027880_1_3158 or LR027880_1_3171 or LR027880_1_3347 or LR027880_1_3882

7. L-Cysteine:2-oxoglutarate aminotransferase, EC 2.6.1.1, 2.6.1.57, 2.6.1.27
   2-Oxoglutarate + L-Cysteine <-> L-Glutamate + Mercaptopyruvate  (cytosol)
   Genes: LR027880_1_1170 or LR027880_1_3158 or LR027880_1_3171 or LR027880_1_3347 or LR027880_1_3882

8. L-Cysteate:2-oxoglutarate aminotransferase, EC 2.6.1.1, 2.6.1.57, 2.6.1.27
   2-Oxoglutarate + L-Cysteate <-> L-Glutamate + 3-Sulfopyruvate  (cytosol)
   Genes: LR027880_1_1170 or LR027880_1_3158 or LR027880_1_3171 or LR027880_1_3347 or LR027880_1_3882

9. 3-Sulfino-L-alanine:2-oxoglutarate aminotransferase, EC 2.6.1.1, 2.6.1.57, 2.6.1.27
   2-Oxoglutarate + 3-Sulfinoalanine <-> L-Glutamate + 3-Sulfinopyruvate  (cytosol)
   Genes: LR027880_1_1170 or LR027880_1_3158 or LR027880_1_3171 or LR027880_1_3347 or LR027880_1_3882

10. 5-Hydroxy-L-tryptophan:2-oxoglutarate aminotransferase, EC 2.6.1.1, 2.6.1.57, 2.6.1.27
   2-Oxoglutarate + 5-Hydroxy-L-tryptophan <-> L-Glutamate + 5-Hydroxyindolepyruvate  (cytosol)
   Genes: LR027880_1_1170 or LR027880_1_3158 or LR027880_1_3171 or LR027880_1_3347 or LR027880_1_3882

11. L-erythro-4-Hydroxyglutamate:2-oxoglutarate aminotransferase, EC 2.6.1.1, 2.6.1.57, 2.6.1.27
   2-Oxoglutarate + (2S,4R)-2-amino-4-hydroxypentanedioate <-> L-Glutamate + (2R)-2-hydroxy-4-oxopentanedioate  (cytosol)
   Genes: LR027880_1_1170 or LR027880_1_3158 or LR027880_1_3171 or LR027880_1_3347 or LR027880_1_3882

12. L-arogenate:2-oxoglutarate aminotransferase, EC 2.6.1.1, 2.6.1.57, 2.6.1.27
   Oxaloacetate + Pretyrosine <-> L-Aspartate + Prephenate  (cytosol)
   Genes: LR027880_1_1170 or LR027880_1_3158 or LR027880_1_3171 or LR027880_1_3347 or LR027880_1_3882

Genes: LR027880_1_1170, LR027880_1_3158, LR027880_1_3171, LR027880_1_3347, LR027880_1_3882